One subsystem of AGORA2 Agrobacterium tumefaciens str Cherry 2E 2 2, a genome-scale metabolic model of Agrobacterium tumefaciens str Cherry 2E 2 2, version 2.01: 13 reactions and 13 genes.

1. 3,4-Dihydroxy-2-butanone-4-phosphate synthase, EC 4.1.99.12
   D-ribulose 5-phosphate(2-) => 3,4-dihydroxy-2-butanone 4-phosphate + Formate + H+  (cytosol)
   Genes: 1281779.3."1728_6.peg or 1281779.3.2764_6".peg

2. riboflavin synthase, EC 2.5.1.9
   4-(1-D-Ribitylamino)-5-aminouracil + 3,4-dihydroxy-2-butanone 4-phosphate => 6,7-Dimethyl-8-(1-D-ribityl)lumazine + 2 H2O + phosphate  (cytosol)
   Genes: 1281779.3.1477_8.peg

3. riboflavin synthase, EC 2.5.1.9
   2 6,7-Dimethyl-8-(1-D-ribityl)lumazine => 4-(1-D-Ribitylamino)-5-aminouracil + Riboflavin  (cytosol)
   Genes: 1281779.3.1475_10.peg

4. Riboflavin Kinase, EC 2.7.1.26
   ATP + Riboflavin => ADP + FMN + H+  (cytosol)
   Genes: 1281779.3.3603_19_17.peg

5. FMN Adenylyltransferase, EC 2.7.7.2
   ATP + FMN + H+ => FAD + Diphosphate  (cytosol)
   Genes: 1281779.3.3603_19_17.peg

6. FMN reductase, EC 1.5.1.29
   FMN + H+ + NADH => Reduced FMN + NAD+  (cytosol)
   Genes: H009_RS21005

7. diaminohydroxyphosphoribosylaminopryrimidine deaminase (25drapp), EC 3.5.4.26
   2,5-Diamino-6-(ribosylamino)-4-(3H)-pyrimidinone 5-phosphate + H2O + H+ => 5-Amino-6-(5-phosphoribosylamino)uracil + Ammonium  (cytosol)
   Genes: 1281779.3.1474_2_5.peg

8. 5-amino-6-(5-phosphoribosylamino)uracil reductase, EC 1.1.1.193
   5-Amino-6-(5-phosphoribosylamino)uracil + H+ + NADPH => 5-Amino-6-(5-phosphoribitylamino)uracil + NADP+  (cytosol)
   Genes: 1281779.3.1474_2_5.peg

9. Ferroxidase, EC 1.16.3.1
   4 Fe2+ + 4 H+ + O2 => 4 Fe3+ + 2 H2O  (cytosol)
   Genes: H009_RS15595

10. GTP cyclohydrolase II, EC 3.5.4.25
   GTP + 3 H2O => 2,5-Diamino-6-hydroxy-4-(5-phosphoribosylamino)-pyrimidine + Formate + 2 H+ + Diphosphate  (cytosol)
   Genes: 1281779.3.1728_6.peg

11. diaminohydroxyphosphoribosylaminopyrimidine deaminase, EC 3.5.4.26
   2,5-Diamino-6-hydroxy-4-(5-phosphoribosylamino)-pyrimidine + H2O + H+ => 5-Amino-6-(5-phosphoribosylamino)uracil + Ammonium  (cytosol)
   Genes: (H009_RS07125 or H009_RS26335) and (H009_RS07125 or H009_RS26335)

12. GTP diphosphokinase, EC 2.7.6.5
   ATP + GTP => AMP + Guanosine 3-diphosphate 5-triphosphate + H+  (cytosol)
   Genes: H009_RS08545

13. 5-Nucleotidase (dTMP), EC 3.1.3.35, 3.1.3.5, 3.1.3.89
   H2O + NMN => phosphate + N-Ribosylnicotinamide  (cytosol)
   Genes: H009_RS04920

Subsystem: Vitamin B2 metabolism